Valine, leucine and isoleucine biosynthesis - Flavobacterium psychrophilum JIP02/86
KEGG pathway fps00290
Organism: Flavobacterium psychrophilum JIP02/86 (Prokaryotes > Bacteria > Bacteroidota > Flavobacterium)
Genes are placed on KEGG's reference pathway by orthology. The organism may not use every step.
Class: Metabolism > Amino acid metabolism

## Valine/isoleucine biosynthesis, pyruvate => valine / 2-oxobutanoate => isoleucine (module M00019, complete in this genome)
1) Pyruvate => (S)-2-Acetolactate. (S)-2-Acetolactate + CO2 <=> 2 Pyruvate (R00226, EC 2.2.1.6). Catalysed by acetolactate synthase I/II/III large subunit: ilvB (FP0448); acetolactate synthase I/III small subunit: ilvH (FP0447).
2) (S)-2-Acetolactate <=> 3-Hydroxy-3-methyl-2-oxobutanoic acid (R05071, EC 1.1.1.86). Catalysed by ketol-acid reductoisomerase: ilvC (FP0446).
3) 3-Hydroxy-3-methyl-2-oxobutanoic acid <=> (R)-2,3-Dihydroxy-3-methylbutanoate. (R)-2,3-Dihydroxy-3-methylbutanoate + NADP+ <=> 3-Hydroxy-3-methyl-2-oxobutanoic acid + NADPH + H+ (R04440, EC 1.1.1.86). Catalysed by ketol-acid reductoisomerase: ilvC.
- Alternative to steps 2-3: (S)-2-Acetolactate => (R)-2,3-Dihydroxy-3-methylbutanoate. (R)-2,3-Dihydroxy-3-methylbutanoate + NADP+ <=> (S)-2-Acetolactate + NADPH + H+ (R04439, EC 1.1.1.86). Catalysed by ketol-acid reductoisomerase: ilvC.
4) (R)-2,3-Dihydroxy-3-methylbutanoate => 3-Methyl-2-oxobutanoic acid. (R)-2,3-Dihydroxy-3-methylbutanoate <=> 3-Methyl-2-oxobutanoic acid + H2O (R04441, EC 4.2.1.9). Catalysed by dihydroxy-acid dehydratase: ilvD (FP0449).
5) 3-Methyl-2-oxobutanoic acid => L-Valine. L-Valine + 2-Oxoglutarate <=> 3-Methyl-2-oxobutanoic acid + L-Glutamate (R01214, EC 2.6.1.42). Catalysed by branched-chain amino acid aminotransferase: ilvE (FP0450), FP1741, FP2006.
6) New starting compound: 2-Oxobutanoate => (S)-2-Aceto-2-hydroxybutanoate. Pyruvate + 2-Oxobutanoate <=> (S)-2-Aceto-2-hydroxybutanoate + CO2 (R08648, EC 2.2.1.6). Catalysed by acetolactate synthase I/II/III large subunit: ilvB; acetolactate synthase I/III small subunit: ilvH.
7) (S)-2-Aceto-2-hydroxybutanoate <=> (R)-3-Hydroxy-3-methyl-2-oxopentanoate (R05069, EC 1.1.1.86). Catalysed by ketol-acid reductoisomerase: ilvC.
8) (R)-3-Hydroxy-3-methyl-2-oxopentanoate <=> (R)-2,3-Dihydroxy-3-methylpentanoate. (R)-2,3-Dihydroxy-3-methylpentanoate + NADP+ <=> (R)-3-Hydroxy-3-methyl-2-oxopentanoate + NADPH + H+ (R05068, EC 1.1.1.86). Catalysed by ketol-acid reductoisomerase: ilvC.
9) (R)-2,3-Dihydroxy-3-methylpentanoate => (S)-3-Methyl-2-oxopentanoic acid. (R)-2,3-Dihydroxy-3-methylpentanoate <=> (S)-3-Methyl-2-oxopentanoic acid + H2O (R05070, EC 4.2.1.9). Catalysed by dihydroxy-acid dehydratase: ilvD.
10) (S)-3-Methyl-2-oxopentanoic acid => L-Isoleucine. L-Isoleucine + 2-Oxoglutarate <=> (S)-3-Methyl-2-oxopentanoic acid + L-Glutamate (R02199, EC 2.6.1.42). Catalysed by branched-chain amino acid aminotransferase: ilvE, FP1741, FP2006.

## Further reactions
- L-Threonine => 2-Oxobutanoate. L-Threonine <=> 2-Oxobutanoate + Ammonia (R00996, EC 4.3.1.19). Catalysed by threonine dehydratase: ilvA (FP0445).
- 3-Methyl-2-oxobutanoic acid => L-Valine. L-Valine + H2O + NAD+ <=> 3-Methyl-2-oxobutanoic acid + Ammonia + NADH + H+ (R01434, EC 1.4.1.9). Catalysed by leucine dehydrogenase: vdh (FP0533).
- (S)-3-Methyl-2-oxopentanoic acid => L-Isoleucine. L-Isoleucine + NAD+ + H2O <=> (S)-3-Methyl-2-oxopentanoic acid + Ammonia + NADH + H+ (R02196, EC 1.4.1.9). Catalysed by leucine dehydrogenase: vdh.
- L-Leucine <=> 4-Methyl-2-oxopentanoate. L-Leucine + H2O + NAD+ <=> 4-Methyl-2-oxopentanoate + Ammonia + NADH + H+ (R01088, EC 1.4.1.9). Catalysed by leucine dehydrogenase: vdh.
- L-Leucine <=> 4-Methyl-2-oxopentanoate. L-Leucine + 2-Oxoglutarate <=> 4-Methyl-2-oxopentanoate + L-Glutamate (R01090, EC 2.6.1.42). Catalysed by branched-chain amino acid aminotransferase: ilvE, FP1741, FP2006.

## Modules complete in this genome
- Valine/isoleucine biosynthesis, pyruvate => valine / 2-oxobutanoate => isoleucine (M00019)
- Isoleucine biosynthesis, threonine => 2-oxobutanoate => isoleucine (M00570)
